One subsystem of BU (cumbof/muODE), a genome-scale metabolic model of an organism or community that the file does not name: 81 reactions and 10 genes.

1. Dodecanoyl-[acyl-carrier protein]:malonyl-CoA C-acyltransferase(decarboxylating, oxoacyl- and enoyl-reducing), EC 2.3.1.85, 2.3.1.86
   H+ + NADH + (2E)-Dodecenoyl-[acp] => NAD + Dodecanoyl-ACP  (cytosol)
   Genes: CP102263_1_461 or CP102263_1_597 or CP102263_1_758

2. dodecanoyl-[acyl-carrier-protein]:malonyl-[acyl-carrier-protein] C-acyltransferase (decarboxylating), EC 2.3.1.85, 2.3.1.86
   H+ + Dodecanoyl-ACP + Malonyl-acyl-carrierprotein- => CO2 + 3-oxotetradecanoyl-acp + ACP  (cytosol)
   Genes: CP102263_1_1117 or CP102263_1_3416 or CP102263_1_368 or CP102263_1_461 or CP102263_1_597 or CP102263_1_758

3. (3R)-3-Hydroxytetradecanoyl-[acyl-carrier-protein]:NADP+ oxidoreductase, EC 2.3.1.85, 2.3.1.86
   NADP + HMA <=> H+ + NADPH + 3-oxotetradecanoyl-acp  (cytosol)
   Genes: CP102263_1_1334 or CP102263_1_461 or CP102263_1_597 or CP102263_1_758

4. Dodecanoyl-[acyl-carrier-protein] hydrolase, EC 3.1.2.21
   H2O + Dodecanoyl-ACP => H+ + ACP + ddca  (cytosol)
   Genes: CP102263_1_1448 or CP102263_1_3576

5. (3R)-3-Hydroxybutanoyl-[acyl-carrier-protein] hydro-lyase, EC 4.2.1.59
   (R)-3-Hydroxybutanoyl-[acyl-carrier protein] => H2O + But-2-enoyl-[acyl-carrier protein]  (cytosol)
   Genes: CP102263_1_1678

6. Butyryl-[acyl-carrier protein]:malonyl-CoA C-acyltransferase(decarboxylating, oxoacyl- and enoyl-reducing), EC 2.3.1.85, 2.3.1.86
   H+ + NADH + But-2-enoyl-[acyl-carrier protein] => NAD + Butyryl-ACP  (cytosol)
   Genes: CP102263_1_461 or CP102263_1_597 or CP102263_1_758

7. butyryl-[acyl-carrier protein]:malonyl-[acyl-carrier-protein] C-acyltransferase (decarboxylating), EC 2.3.1.85, 2.3.1.86
   H+ + Butyryl-ACP + Malonyl-acyl-carrierprotein- => CO2 + 3-Oxohexanoyl-[acp] + ACP  (cytosol)
   Genes: CP102263_1_1117 or CP102263_1_3416 or CP102263_1_368 or CP102263_1_461 or CP102263_1_597 or CP102263_1_758

8. (3R)-3-Hydroxyhexanoyl-[acyl-carrier-protein]:NADP+ oxidoreductase, EC 2.3.1.85, 2.3.1.86
   NADP + D-3-Hydroxyhexanoyl-[acp] <=> H+ + NADPH + 3-Oxohexanoyl-[acp]  (cytosol)
   Genes: CP102263_1_1334 or CP102263_1_461 or CP102263_1_597 or CP102263_1_758

9. 3-hydroxyacyl-[acyl-carrier-protein] dehydratase (n-C4:0), EC 4.2.1.59
   (R)-3-Hydroxyacyl-[acyl-carrier protein] <=> H2O + But-2-enoyl-[acyl-carrier protein]  (cytosol)
   Genes: CP102263_1_1678

10. (3R)-3-Hydroxybutanoyl-[acyl-carrier-protein] hydro-lyase, EC 2.3.1.85, 2.3.1.86
   D-3-Hydroxyhexanoyl-[acp] <=> H2O + (2E)-Hexenoyl-[acp]  (cytosol)
   Genes: CP102263_1_1678 or CP102263_1_461 or CP102263_1_597 or CP102263_1_758

11. Hexanoyl-[acyl-carrier protein]:malonyl-CoA C-acyltransferase(decarboxylating, oxoacyl- and enoyl-reducing), EC 2.3.1.85, 2.3.1.86
   H+ + NADH + (2E)-Hexenoyl-[acp] => NAD + Hexanoyl-ACP  (cytosol)
   Genes: CP102263_1_461 or CP102263_1_597 or CP102263_1_758

12. hexanoyl-[acyl-carrier protein]:malonyl-[acyl-carrier-protein] C-acyltransferase (decarboxylating), EC 2.3.1.85, 2.3.1.86
   H+ + Hexanoyl-ACP + Malonyl-acyl-carrierprotein- => CO2 + 3-oxooctanoyl-acp + ACP  (cytosol)
   Genes: CP102263_1_1117 or CP102263_1_3416 or CP102263_1_368 or CP102263_1_461 or CP102263_1_597 or CP102263_1_758

13. (3R)-3-Hydroxyoctanoyl-[acyl-carrier-protein]:NADP+ oxidoreductase, EC 2.3.1.85, 2.3.1.86
   NADP + (R)-3-Hydroxyoctanoyl-[acyl-carrier protein] <=> H+ + NADPH + 3-oxooctanoyl-acp  (cytosol)
   Genes: CP102263_1_1334 or CP102263_1_461 or CP102263_1_597 or CP102263_1_758

14. (3R)-3-Hydroxypalmitoyl-[acyl-carrier-protein] hydro-lyase, EC 2.3.1.85, 2.3.1.86
   R-3-hydroxypalmitoyl-acyl-carrierprotein- <=> H2O + (2E)-Hexadecenoyl-[acp]  (cytosol)
   Genes: CP102263_1_1678 or CP102263_1_461 or CP102263_1_597 or CP102263_1_758

15. Hexadecanoyl-[acyl-carrier protein]:malonyl-CoA C-acyltransferase(decarboxylating, oxoacyl- and enoyl-reducing), EC 2.3.1.85, 2.3.1.86
   H+ + NADH + (2E)-Hexadecenoyl-[acp] => NAD + hexadecanoyl-acp  (cytosol)
   Genes: CP102263_1_461 or CP102263_1_597 or CP102263_1_758

16. trans hexadecenoyl-[acp] reductase, EC 1.3.1.9
   H+ + NADH + (2E)-Hexadecenoyl-[acp] => NAD + Palmitoyl-ACP  (cytosol)

17. 3-oxoacyl-[acyl-carrier-protein] synthase (n-C18:0), EC 2.3.1.179, 2.3.1.41
   H+ + Malonyl-acyl-carrierprotein- + Palmitoyl-ACP => CO2 + ACP + 3-Oxooctadecanoyl-[acyl-carrier protein]  (cytosol)
   Genes: CP102263_1_1117

18. 3-oxoacyl-[acyl-carrier-protein] reductase (n-C18:0), EC 1.1.1.100
   H+ + NADPH + 3-Oxooctadecanoyl-[acyl-carrier protein] <=> NADP + R-3-Hydroxyoctadecanoyl-acyl-carrierprotein-  (cytosol)
   Genes: CP102263_1_1334

19. 3-hydroxyacyl-[acyl-carrier-protein] dehydratase (n-C18:0), EC 4.2.1.59
   R-3-Hydroxyoctadecanoyl-acyl-carrierprotein- => H2O + trans-octadec-2-enoyl-[acyl-carrier protein]  (cytosol)
   Genes: CP102263_1_1678

20. (3R)-3-Hydroxybutanoyl-[acyl-carrier-protein] hydro-lyase, EC 2.3.1.85, 2.3.1.86
   (R)-3-Hydroxyoctanoyl-[acyl-carrier protein] => H2O + (2E)-Octenoyl-[acp]  (cytosol)
   Genes: CP102263_1_1678 or CP102263_1_461 or CP102263_1_597 or CP102263_1_758

21. Octanoyl-[acyl-carrier protein]:malonyl-CoA C-acyltransferase(decarboxylating, oxoacyl- and enoyl-reducing), EC 2.3.1.85, 2.3.1.86
   H+ + NADH + (2E)-Octenoyl-[acp] => NAD + Octanoyl-ACP  (cytosol)
   Genes: CP102263_1_461 or CP102263_1_597 or CP102263_1_758

22. Octanoyl-[acyl-carrier protein]:malonyl-[acyl-carrier-protein] C-acyltransferase (decarboxylating), EC 2.3.1.85, 2.3.1.86
   H+ + Octanoyl-ACP + Malonyl-acyl-carrierprotein- => CO2 + 3-oxodecanoyl-acp + ACP  (cytosol)
   Genes: CP102263_1_1117 or CP102263_1_3416 or CP102263_1_368 or CP102263_1_461 or CP102263_1_597 or CP102263_1_758

23. (3R)-3-Hydroxydecanoyl-[acyl-carrier-protein]:NADP+ oxidoreductase, EC 2.3.1.85, 2.3.1.86
   H+ + NADPH + 3-oxodecanoyl-acp => NADP + (R)-3-Hydroxydecanoyl-[acyl-carrier protein]  (cytosol)
   Genes: CP102263_1_1334 or CP102263_1_461 or CP102263_1_597 or CP102263_1_758

24. (3R)-3-Hydroxybutanoyl-[acyl-carrier-protein] hydro-lyase, EC 2.3.1.85, 2.3.1.86
   (R)-3-Hydroxydecanoyl-[acyl-carrier protein] <=> H2O + (2E)-Decenoyl-[acp]  (cytosol)
   Genes: CP102263_1_1678 or CP102263_1_461 or CP102263_1_597 or CP102263_1_758

25. Decanoyl-[acyl-carrier protein]:malonyl-CoA C-acyltransferase(decarboxylating, oxoacyl- and enoyl-reducing), EC 2.3.1.85, 2.3.1.86
   H+ + NADH + (2E)-Decenoyl-[acp] => NAD + Decanoyl-ACP  (cytosol)
   Genes: CP102263_1_461 or CP102263_1_597 or CP102263_1_758

26. Decanoyl-[acyl-carrier protein]:malonyl-[acyl-carrier-protein] C-acyltransferase (decarboxylating), EC 2.3.1.85, 2.3.1.86
   H+ + Decanoyl-ACP + Malonyl-acyl-carrierprotein- => CO2 + 3-oxododecanoyl-acp + ACP  (cytosol)
   Genes: CP102263_1_1117 or CP102263_1_3416 or CP102263_1_368 or CP102263_1_461 or CP102263_1_597 or CP102263_1_758

27. (3R)-3-Hydroxydodecanoyl-[acyl-carrier-protein]:NADP+ oxidoreductase, EC 2.3.1.85, 2.3.1.86
   NADP + D-3-Hydroxydodecanoyl-[acp] <=> H+ + NADPH + 3-oxododecanoyl-acp  (cytosol)
   Genes: CP102263_1_1334 or CP102263_1_461 or CP102263_1_597 or CP102263_1_758

28. fatty-acyl-ACP hydrolase, EC 3.1.2.14
   H2O + Decanoyl-ACP => H+ + ACP + Decanoate  (cytosol)

29. fatty-acyl-ACP hydrolase, EC 3.1.2.14
   H2O + Octanoyl-ACP => H+ + ACP + octanoate  (cytosol)

30. (3R)-3-Hydroxypalmitoyl-[acyl-carrier-protein] hydro-lyase, EC 2.3.1.85, 2.3.1.86
   HMA <=> H2O + (2E)-Tetradecenoyl-[acp]  (cytosol)
   Genes: CP102263_1_1678 or CP102263_1_461 or CP102263_1_597 or CP102263_1_758

31. Tetradecanoyl-[acyl-carrier protein]:malonyl-CoA C-acyltransferase(decarboxylating, oxoacyl- and enoyl-reducing), EC 2.3.1.85, 2.3.1.86
   H+ + NADH + (2E)-Tetradecenoyl-[acp] => NAD + Myristoyl-ACP  (cytosol)
   Genes: CP102263_1_461 or CP102263_1_597 or CP102263_1_758

32. Tetradecanoyl-[acyl-carrier protein]:malonyl-[acyl-carrier-protein] C-acyltransferase (decarboxylating), EC 2.3.1.85, 2.3.1.86
   H+ + Myristoyl-ACP + Malonyl-acyl-carrierprotein- => CO2 + 3-oxohexadecanoyl-acp + ACP  (cytosol)
   Genes: CP102263_1_1117 or CP102263_1_3416 or CP102263_1_368 or CP102263_1_461 or CP102263_1_597 or CP102263_1_758

33. (3R)-3-Hydroxypalmitoyl-[acyl-carrier-protein]:NADP+ oxidoreductase, EC 2.3.1.85, 2.3.1.86
   NADP + R-3-hydroxypalmitoyl-acyl-carrierprotein- <=> H+ + NADPH + 3-oxohexadecanoyl-acp  (cytosol)
   Genes: CP102263_1_1334 or CP102263_1_461 or CP102263_1_597 or CP102263_1_758

34. fatty-acyl-ACP hydrolase, EC 3.1.2.14
   H2O + Myristoyl-ACP => H+ + ACP + Myristic acid  (cytosol)

35. (3R)-3-Hydroxybutanoyl-[acyl-carrier protein]:NADP+ oxidoreductase, EC 2.3.1.85, 2.3.1.86
   NADP + (R)-3-Hydroxybutanoyl-[acyl-carrier protein] <=> H+ + NADPH + Acetoacetyl-ACP  (cytosol)
   Genes: CP102263_1_1334 or CP102263_1_461 or CP102263_1_597 or CP102263_1_758

36. Acyl-[acyl-carrier-protein]:malonyl-[acyl-carrier-protein] C-acyltransferase (decarboxylating), EC 2.3.1.85, 2.3.1.86
   H+ + Malonyl-acyl-carrierprotein- + Acetyl-ACP => CO2 + Acetoacetyl-ACP + ACP  (cytosol)
   Genes: CP102263_1_1117 or CP102263_1_3416 or CP102263_1_368 or CP102263_1_461 or CP102263_1_597 or CP102263_1_758

37. 4-methyl-3-oxo-hexanoyl-ACP:NADP+ oxidoreductase, EC 1.1.1.100
   H+ + NADPH + 4-methyl-3-oxo-hexanoyl-ACP <=> NADP + 4-methyl-3-hydroxy-hexanoyl-ACP  (cytosol)
   Genes: CP102263_1_1334

38. 6-methyl-3-oxo-octanoyl-ACP:NADP+ oxidoreductase, EC 1.1.1.100
   H+ + NADPH + 6-methyl-3-oxo-octanoyl-ACP <=> NADP + 6-methyl-3-hydroxy-octanoyl-ACP  (cytosol)
   Genes: CP102263_1_1334

39. 8-methyl-3-oxo-decanoyl-ACP:NADP+ oxidoreductase, EC 1.1.1.100
   H+ + NADPH + 8-methyl-3-oxo-decanoyl-ACP <=> NADP + 8-methyl-3-hydroxy-decanoyl-ACP  (cytosol)
   Genes: CP102263_1_1334

40. 10-methyl-3-oxo-dodecanoyl-ACP:NADP+ oxidoreductase, EC 1.1.1.100
   H+ + NADPH + 10-methyl-3-oxo-dodecanoyl-ACP <=> NADP + 10-methyl-3-hydroxy-dodecanoyl-ACP  (cytosol)
   Genes: CP102263_1_1334

41. 12-methyl-3-oxo-tetra-decanoyl-ACP:NADP+ oxidoreductase, EC 1.1.1.100
   H+ + NADPH + 12-methyl-3-oxo-tetra-decanoyl-ACP <=> NADP + 12-methyl-3-hydroxy-tetra-decanoyl-ACP  (cytosol)
   Genes: CP102263_1_1334

42. 14-methyl-3-oxo-hexa-decanoyl-ACP:NADP+ oxidoreductase, EC 1.1.1.100
   H+ + NADPH + 14-methyl-3-oxo-hexa-decanoyl-ACP <=> NADP + 14-methyl-3-hydroxy-hexa-decanoyl-ACP  (cytosol)
   Genes: CP102263_1_1334

43. 5-methyl-3-oxo-hexanoyl-ACP:NADP+ oxidoreductase, EC 1.1.1.100
   H+ + NADPH + 5-methyl-3-oxo-hexanoyl-ACP <=> NADP + 5-methyl-3-hydroxy-hexanoyl-ACP  (cytosol)
   Genes: CP102263_1_1334

44. 7-methyl-3-oxo-octanoyl-ACP:NADP+ oxidoreductase, EC 1.1.1.100
   H+ + NADPH + 7-methyl-3-oxo-octanoyl-ACP <=> NADP + 7-methyl-3-hydroxy-octanoyl-ACP  (cytosol)
   Genes: CP102263_1_1334

45. 9-methyl-3-oxo-decanoyl-ACP:NADP+ oxidoreductase, EC 1.1.1.100
   H+ + NADPH + 9-methyl-3-oxo-decanoyl-ACP <=> NADP + 9-methyl-3-hydroxy-decanoyl-ACP  (cytosol)
   Genes: CP102263_1_1334

46. 11-methyl-3-oxo-dodecanoyl-ACP:NADP+ oxidoreductase, EC 1.1.1.100
   H+ + NADPH + 11-methyl-3-oxo-dodecanoyl-ACP <=> NADP + 11-methyl-3-hydroxy-dodecanoyl-ACP  (cytosol)
   Genes: CP102263_1_1334

47. 13-methyl-3-oxo-tetra-decanoyl-ACP:NADP+ oxidoreductase, EC 1.1.1.100
   H+ + NADPH + 13-methyl-3-oxo-tetra-decanoyl-ACP <=> NADP + 13-methyl-3-hydroxy-tetra-decanoyl-ACP  (cytosol)
   Genes: CP102263_1_1334

48. 15-methyl-3-oxo-hexa-decanoyl-ACP:NADP+ oxidoreductase, EC 1.1.1.100
   H+ + NADPH + 15-methyl-3-oxo-hexa-decanoyl-ACP <=> NADP + 15-methyl-3-hydroxy-hexa-decanoyl-ACP  (cytosol)
   Genes: CP102263_1_1334

49. 4-methyl-3-oxo-pentanoyl-ACP:NADP+ oxidoreductase, EC 1.1.1.100
   H+ + NADPH + 4-methyl-3-oxo-pentanoyl-ACP <=> NADP + 4-methyl-3-hydroxy-pentanoyl-ACP  (cytosol)
   Genes: CP102263_1_1334

50. 6-methyl-3-oxo-heptanoyl-ACP:NADP+ oxidoreductase, EC 1.1.1.100
   H+ + NADPH + 6-methyl-3-oxo-heptanoyl-ACP <=> NADP + 6-methyl-3-hydroxy-heptanoyl-ACP  (cytosol)
   Genes: CP102263_1_1334

51. 8-methyl-3-oxo-nonanoyl-ACP:NADP+ oxidoreductase, EC 1.1.1.100
   H+ + NADPH + 8-methyl-3-oxo-nonanoyl-ACP <=> NADP + 8-methyl-3-hydroxy-nonanoyl-ACP  (cytosol)
   Genes: CP102263_1_1334

52. 10-methyl-3-oxo-undecanoyl-ACP:NADP+ oxidoreductase, EC 1.1.1.100
   H+ + NADPH + 10-methyl-3-oxo-undecanoyl-ACP <=> NADP + 10-methyl-3-hydroxy-undecanoyl-ACP  (cytosol)
   Genes: CP102263_1_1334

53. 12-methyl-3-oxo-tridecanoyl-ACP:NADP+ oxidoreductase, EC 1.1.1.100
   H+ + NADPH + 12-methyl-3-oxo-tridecanoyl-ACP <=> NADP + 12-methyl-3-hydroxy-tridecanoyl-ACP  (cytosol)
   Genes: CP102263_1_1334

54. 14-methyl-3-oxo-pentadecanoyl-ACP:NADP+ oxidoreductase, EC 1.1.1.100
   H+ + NADPH + 14-methyl-3-oxo-pentadecanoyl-ACP <=> NADP + 14-methyl-3-hydroxy-pentadecanoyl-ACP  (cytosol)
   Genes: CP102263_1_1334

55. 3-Hydroxyoctodecanoyl-ACP:NADP+ oxidoreductase, EC 1.1.1.100
   H+ + NADPH + 3-Oxooctodecanoyl-ACP <=> NADP + 3-Hydroxyoctodecanoyl-ACP  (cytosol)
   Genes: CP102263_1_1334

56. acyl-[acyl-carrier-protein]:NAD+ oxidoreductase, EC 1.3.1.9
   H+ + NADH + trans-2,3-Dehydroacyl-[acyl-carrier protein] => NAD + Acyl-[acyl-carrier protein]  (cytosol)

57. (3R)-3-Hydroxypalmitoyl-[acyl-carrier protein] hydro-lyase, EC 4.2.1.59
   R-3-hydroxypalmitoyl-acyl-carrierprotein- <=> H2O + 2-Hexadecenoyl-[acyl-carrier protein]  (cytosol)
   Genes: CP102263_1_1678

58. rxn07579, EC 1.3.1.9
   H+ + NADH + (2E)-Octadecenoyl-[acp] => NAD + Stearoyl-[acyl-carrier protein]  (cytosol)

59. RXN-9548, EC 3.1.2.14
   H2O + Stearoyl-[acyl-carrier protein] => H+ + ACP + ocdca  (cytosol)

60. 3-oxoacyl-[acyl-carrier-protein] synthase (n-C12:1), EC 2.3.1.179, 2.3.1.41
   H+ + Malonyl-acyl-carrierprotein- + cis-dec-3-enoyl-[acyl-carrier protein] => CO2 + ACP + 3-oxo-cis-dodec-5-enoyl-[acyl-carrier protein]  (cytosol)
   Genes: CP102263_1_1117

61. 3-oxoacyl-[acyl-carrier-protein] reductase (n-C12:1), EC 1.1.1.100
   H+ + NADPH + 3-oxo-cis-dodec-5-enoyl-[acyl-carrier protein] <=> NADP + (R)-3-hydroxy-cis-dodec-5-enoyl-[acyl-carrier protein]  (cytosol)
   Genes: CP102263_1_1334

62. 3-hydroxyacyl-[acyl-carrier-protein] dehydratase (n-C12:1), EC 4.2.1.59
   (R)-3-hydroxy-cis-dodec-5-enoyl-[acyl-carrier protein] => H2O + trans-3-cis-5-dodecenoyl-[acyl-carrier protein]  (cytosol)
   Genes: CP102263_1_1678

63. enoyl-[acyl-carrier-protein] reductase (NADH) (n-C12:1), EC 1.3.1.9
   H+ + NADH + trans-3-cis-5-dodecenoyl-[acyl-carrier protein] <=> NAD + cis-dodec-5-enoyl-[acyl-carrier protein]  (cytosol)

64. 3-oxoacyl-[acyl-carrier-protein] synthase (n-C14:1), EC 2.3.1.179, 2.3.1.41
   H+ + Malonyl-acyl-carrierprotein- + cis-dodec-5-enoyl-[acyl-carrier protein] => CO2 + ACP + 3-oxo-cis-myristol-7-eoyl-[acyl-carrier protein]  (cytosol)
   Genes: CP102263_1_1117

65. 3-oxoacyl-[acyl-carrier-protein] reductase (n-C14:1), EC 1.1.1.100
   H+ + NADPH + 3-oxo-cis-myristol-7-eoyl-[acyl-carrier protein] <=> NADP + (R)-3-hydroxy-cis-myristol-7-eoyl-[acyl-carrier protein]  (cytosol)
   Genes: CP102263_1_1334

66. 3-hydroxyacyl-[acyl-carrier-protein] dehydratase (n-C14:1), EC 4.2.1.59
   (R)-3-hydroxy-cis-myristol-7-eoyl-[acyl-carrier protein] => H2O + trans-3-cis-7-myristoleoyl-[acyl-carrier protein]  (cytosol)
   Genes: CP102263_1_1678

67. enoyl-[acyl-carrier-protein] reductase (NADH) (n-C14:1), EC 1.3.1.9
   H+ + NADH + trans-3-cis-7-myristoleoyl-[acyl-carrier protein] <=> NAD + Tetradecenoyl-ACP  (cytosol)

68. 3-oxoacyl-[acyl-carrier-protein] synthase (n-C16:1), EC 2.3.1.179, 2.3.1.41
   H+ + Malonyl-acyl-carrierprotein- + Tetradecenoyl-ACP => CO2 + ACP + 3-oxo-cis-palm-9-eoyl-[acyl-carrier protein]  (cytosol)
   Genes: CP102263_1_1117

69. 3-oxoacyl-[acyl-carrier-protein] reductase (n-C16:1), EC 1.1.1.100
   H+ + NADPH + 3-oxo-cis-palm-9-eoyl-[acyl-carrier protein] <=> NADP + (R)-3-hydroxy-cis-palm-9-eoyl-[acyl-carrier protein]  (cytosol)
   Genes: CP102263_1_1334

70. 3-hydroxyacyl-[acyl-carrier-protein] dehydratase (n-C16:1), EC 4.2.1.59
   (R)-3-hydroxy-cis-palm-9-eoyl-[acyl-carrier protein] => H2O + trans-3-cis-9-palmitoleoyl-[acyl-carrier protein]  (cytosol)
   Genes: CP102263_1_1678

71. enoyl-[acyl-carrier-protein] reductase (NADH) (n-C16:1), EC 1.3.1.9
   H+ + NADH + trans-3-cis-9-palmitoleoyl-[acyl-carrier protein] <=> NAD + Hexadecenoyl-ACP  (cytosol)

72. 3-oxoacyl-[acyl-carrier-protein] synthase (n-C18:1), EC 2.3.1.179, 2.3.1.41
   H+ + Malonyl-acyl-carrierprotein- + Hexadecenoyl-ACP => CO2 + ACP + 3-oxo-cis-vacc-11-enoyl-[acyl-carrier protein]  (cytosol)
   Genes: CP102263_1_1117

73. 3-oxoacyl-[acyl-carrier-protein] reductase (n-C18:1), EC 1.1.1.100
   H+ + NADPH + 3-oxo-cis-vacc-11-enoyl-[acyl-carrier protein] <=> NADP + (R)-3-hydroxy-cis-vacc-11-enoyl-[acyl-carrier protein]  (cytosol)
   Genes: CP102263_1_1334

74. 3-hydroxyacyl-[acyl-carrier-protein] dehydratase (n-C18:1), EC 4.2.1.59
   (R)-3-hydroxy-cis-vacc-11-enoyl-[acyl-carrier protein] => H2O + trans-3-cis-11-vacceoyl-[acyl-carrier protein]  (cytosol)
   Genes: CP102263_1_1678

75. enoyl-[acyl-carrier-protein] reductase (NADH) (n-C18:1), EC 1.3.1.9
   H+ + NADH + trans-3-cis-11-vacceoyl-[acyl-carrier protein] <=> NAD + Octadecenoyl-ACP  (cytosol)

76. fatty-acyl-ACP hydrolase, EC 3.1.2.14
   H2O + Octadecanoyl-ACP => H+ + ACP + ocdca  (cytosol)

77. b-ketoacyl synthetase (Iso-C14:0), EC 2.3.1.179, 2.3.1.41
   12 H+ + 8 NADPH + 4 Malonyl-acyl-carrierprotein- + Iso-C6:0 ACP => 4 CO2 + 4 H2O + 8 NADP + 4 ACP + Iso-C14:0 ACP  (cytosol)
   Genes: CP102263_1_1117

78. b-ketoacyl synthetase (Iso-C15:0), EC 2.3.1.179, 2.3.1.41
   12 H+ + 8 NADPH + 4 Malonyl-acyl-carrierprotein- + Iso-C7:0 ACP => 4 CO2 + 4 H2O + 8 NADP + 4 ACP + iso-C15:0 ACP  (cytosol)
   Genes: CP102263_1_1117

79. b-ketoacyl synthetase (C15:0), EC 2.3.1.179, 2.3.1.41
   15 H+ + 10 NADPH + 5 Malonyl-acyl-carrierprotein- + Fatty Acid (n-C5:0 ACP) => 5 CO2 + 5 H2O + 10 NADP + 5 ACP + pentadecanoyl-ACP (n-C15:0ACP)  (cytosol)
   Genes: CP102263_1_1117

80. b-ketoacyl synthetase (Iso-C16:0), EC 2.3.1.179, 2.3.1.41
   15 H+ + 10 NADPH + 5 Malonyl-acyl-carrierprotein- + Iso-C6:0 ACP => 5 CO2 + 5 H2O + 10 NADP + 5 ACP + Iso-C16:0 ACP  (cytosol)
   Genes: CP102263_1_1117

81. b-ketoacyl synthetase (C17:0), EC 2.3.1.179, 2.3.1.41
   18 H+ + 12 NADPH + 6 Malonyl-acyl-carrierprotein- + Fatty Acid (n-C5:0 ACP) => 6 CO2 + 6 H2O + 12 NADP + 6 ACP + heptadecanoyl-ACP (n-C17:0ACP)  (cytosol)
   Genes: CP102263_1_1117

Genes: CP102263_1_461, CP102263_1_597, CP102263_1_758, CP102263_1_1678, CP102263_1_1334, CP102263_1_1117, CP102263_1_3416, CP102263_1_368, CP102263_1_1448, CP102263_1_3576

Subsystem: palmitoleate biosynthesis I (from (5Z)-dodec-5-enoate)